Published model iRC1080: Glutamate metabolism;Nitrogen metabolism
Organism: an organism that the file does not name
3 reactions and 3 genes.
The model file names no subsystems; reactions are grouped by the subsystem or pathway that their identifiers have in BiGG, VMH, KEGG or MetaCyc, so a group may be only a fragment of its pathway.

1. glutamate---ammonia ligase, mitochondria, EC 6.3.1.2
   ATP + L-Glutamate + Ammonium -> ADP + L-Glutamine + H+ + Phosphate  (mitochondria)

2. glutamate---ammonia ligase, chloroplast, EC 6.3.1.2
   ATP + L-Glutamate + Ammonium -> ADP + L-Glutamine + H+ + Phosphate  (chloroplast)
   Genes: CRv4_Au5.s12.g3676.t1 [CRv4_Au5_DOT_s12_DOT_g3676_DOT_t1] or CRv4_Au5.s12.g3677.t1 [CRv4_Au5_DOT_s12_DOT_g3677_DOT_t1]

3. glutamate synthase (NADH), EC 1.4.1.14
   2-Oxoglutarate + L-Glutamine + H+ + NADH -> 2 L-Glutamate + NAD+  (chloroplast)
   Genes: CRv4_Au5.s13.g4905.t1 [CRv4_Au5_DOT_s13_DOT_g4905_DOT_t1]